Biosynthesis of cofactors - Microbacterium galbinum
KEGG pathway mgab01240
Organism: Microbacterium galbinum (Prokaryotes > Bacteria > Actinomycetota > Microbacterium)
Projected from a reference pathway through KEGG orthologs, so not all of it need apply to this organism.
Only part of this genome's gene assignments is listed here.
Class: Pathway map

[Pyrimidine ribonucleotide biosynthesis, UMP => UDP/UTP,CDP/CTP (module M00052, complete in this genome)]
(1) UMP <=> UDP. ATP + UMP <=> ADP + UDP (R00158, EC 2.7.4.22). Catalysed by uridylate kinase: pyrH (KV396_13930).
(2) UDP <=> UTP. ATP + UDP <=> ADP + UTP (R00156, EC 2.7.4.6). Catalysed by nucleoside-diphosphate kinase: ndk (KV396_16295).
(3) UTP => CTP. ATP + UTP + Ammonia <=> ADP + Orthophosphate + CTP (R00571, EC 6.3.4.2). Catalysed by CTP synthase: KV396_00580. Alternatively: ATP + UTP + L-Glutamine + H2O <=> ADP + Orthophosphate + CTP + L-Glutamate (R00573, EC 6.3.4.2). Catalysed by CTP synthase: KV396_00580.
(4) CTP <=> CDP. ATP + CDP <=> ADP + CTP (R00570, EC 2.7.4.6). Catalysed by nucleoside-diphosphate kinase: ndk.

[Adenine ribonucleotide biosynthesis, IMP => ADP,ATP (module M00049, complete in this genome)]
(1) IMP => N6-(1,2-Dicarboxyethyl)-AMP. GTP + IMP + L-Aspartate <=> GDP + Orthophosphate + N6-(1,2-Dicarboxyethyl)-AMP (R01135, EC 6.3.4.4). Catalysed by adenylosuccinate synthase: KV396_07160.
(2) N6-(1,2-Dicarboxyethyl)-AMP => AMP. N6-(1,2-Dicarboxyethyl)-AMP <=> Fumarate + AMP (R01083, EC 4.3.2.2). Catalysed by adenylosuccinate lyase: purB (KV396_05815).
(3) AMP => ADP. ATP + AMP <=> 2 ADP (R00127, EC 2.7.4.3). Catalysed by adenylate kinase: KV396_02750.
(4) ADP => ATP. ATP + NDP <=> ADP + Nucleoside triphosphate (R00331, EC 2.7.4.6). Catalysed by nucleoside-diphosphate kinase: ndk.

[Lipoic acid biosynthesis, plants and bacteria, octanoyl-ACP => dihydrolipoyl-E2/H (module M00881, complete in this genome)]
(1) Octanoyl-[acp] => [Lipoyl-carrier protein E2]-N6-octanoyl-L-lysine. Octanoyl-[acp] + Lipoyl-carrier protein E2 <=> [Lipoyl-carrier protein E2]-N6-octanoyl-L-lysine + Acyl-carrier protein (R12427, EC 2.3.1.181). Catalysed by lipoyl(octanoyl) transferase: lipB (KV396_13790).
(2) [Lipoyl-carrier protein E2]-N6-octanoyl-L-lysine => Enzyme N6-(dihydrolipoyl)lysine. [Lipoyl-carrier protein E2]-N6-octanoyl-L-lysine + [Fe-S] cluster scaffold protein carrying a [4Fe-4S]2+ cluster + 2 S-Adenosyl-L-methionine + 2 Reduced [2Fe-2S] ferredoxin + 8 H+ <=> Enzyme N6-(dihydrolipoyl)lysine + [Fe-S] cluster scaffold protein + 2 Hydrogen sulfide + 4 Fe2+ + 2 L-Methionine + 2 5'-Deoxyadenosine + 2 Oxidized [2Fe-2S] ferredoxin (R12423, EC 2.8.1.8). Catalysed by lipoyl synthase: lipA (KV396_13785).
(3) From the substrate of step 1: Octanoyl-[acp] => [Glycine cleavage system H]-N6-octanoyl-L-lysine. Octanoyl-[acp] + Glycine cleavage system H <=> [Glycine cleavage system H]-N6-octanoyl-L-lysine + Acyl-carrier protein (R12428, EC 2.3.1.181). Catalysed by lipoyl(octanoyl) transferase: lipB.
(4) [Glycine cleavage system H]-N6-octanoyl-L-lysine => Dihydrolipoylprotein. [Glycine cleavage system H]-N6-octanoyl-L-lysine + [Fe-S] cluster scaffold protein carrying a [4Fe-4S]2+ cluster + 2 S-Adenosyl-L-methionine + 2 Reduced [2Fe-2S] ferredoxin + 8 H+ <=> Dihydrolipoylprotein + [Fe-S] cluster scaffold protein + 2 Hydrogen sulfide + 4 Fe2+ + 2 L-Methionine + 2 5'-Deoxyadenosine + 2 Oxidized [2Fe-2S] ferredoxin (R12424, EC 2.8.1.8). Catalysed by lipoyl synthase: lipA.

[Riboflavin biosynthesis, plants and bacteria, GTP => riboflavin/FMN/FAD (module M00125, partly present)]
(1) GTP => 2,5-Diamino-6-(5-phospho-D-ribosylamino)pyrimidin-4(3H)-one. GTP + 4 H2O <=> Formate + 2,5-Diamino-6-(5-phospho-D-ribosylamino)pyrimidin-4(3H)-one + 2 Orthophosphate (R00425, EC 3.5.4.25). Catalysed by GTP cyclohydrolase II: KV396_05845; 3,4-dihydroxy 2-butanone 4-phosphate synthase / GTP cyclohydrolase II: ribA (KV396_11465).
(2) 2,5-Diamino-6-(5-phospho-D-ribosylamino)pyrimidin-4(3H)-one => 5-Amino-6-(5'-phosphoribosylamino)uracil. 2,5-Diamino-6-(5-phospho-D-ribosylamino)pyrimidin-4(3H)-one + H2O <=> 5-Amino-6-(5'-phosphoribosylamino)uracil + Ammonia (R03459, EC 3.5.4.26). Catalysed by diaminohydroxyphosphoribosylaminopyrimidine deaminase / 5-amino-6-(5-phosphoribosylamino)uracil reductase: ribD (KV396_11475).
(3) 5-Amino-6-(5'-phosphoribosylamino)uracil => 5-Amino-6-(5'-phospho-D-ribitylamino)uracil. 5-Amino-6-(5'-phospho-D-ribitylamino)uracil + NADP+ <=> 5-Amino-6-(5'-phosphoribosylamino)uracil + NADPH + H+ (R03458, EC 1.1.1.193). Catalysed by diaminohydroxyphosphoribosylaminopyrimidine deaminase / 5-amino-6-(5-phosphoribosylamino)uracil reductase: ribD.
(4) 5-Amino-6-(5'-phospho-D-ribitylamino)uracil => 5-Amino-6-(1-D-ribitylamino)uracil. Reaction R07280.
(5) New starting compound: D-Ribulose 5-phosphate => L-3,4-Dihydroxybutan-2-one 4-phosphate. D-Ribulose 5-phosphate <=> L-3,4-Dihydroxybutan-2-one 4-phosphate + Formate (R07281, EC 4.1.99.12). Catalysed by 3,4-dihydroxy 2-butanone 4-phosphate synthase / GTP cyclohydrolase II: ribA.
(6) 5-Amino-6-(1-D-ribitylamino)uracil + L-3,4-Dihydroxybutan-2-one 4-phosphate => 6,7-Dimethyl-8-(D-ribityl)lumazine. 5-Amino-6-(1-D-ribitylamino)uracil + L-3,4-Dihydroxybutan-2-one 4-phosphate <=> 6,7-Dimethyl-8-(D-ribityl)lumazine + 2 H2O + Orthophosphate (R04457, EC 2.5.1.78). Catalysed by 6,7-dimethyl-8-ribityllumazine synthase: ribH (KV396_11460).
(7) 6,7-Dimethyl-8-(D-ribityl)lumazine => Riboflavin. 2 6,7-Dimethyl-8-(D-ribityl)lumazine <=> Riboflavin + 5-Amino-6-(1-D-ribitylamino)uracil (R00066, EC 2.5.1.9). Catalysed by riboflavin synthase: KV396_11470.
(8) Riboflavin => FMN. ATP + Riboflavin <=> ADP + FMN (R00549, EC 2.7.1.26). Catalysed by riboflavin kinase / FMN adenylyltransferase: KV396_13075.
(9) FMN => FAD. ATP + FMN <=> Diphosphate + FAD (R00161, EC 2.7.7.2). Catalysed by riboflavin kinase / FMN adenylyltransferase: KV396_13075.

[Heme biosynthesis, plants and bacteria, glutamate => heme (module M00121, partly present)]
(1) L-Glutamate => L-Glutamyl-tRNA(Glu). tRNA(Glu) + L-Glutamate + ATP <=> L-Glutamyl-tRNA(Glu) + Diphosphate + AMP (R05578, EC 6.1.1.17). Catalysed by glutamyl-tRNA synthetase: gltX (KV396_13570).
(2) L-Glutamyl-tRNA(Glu) => (S)-4-Amino-5-oxopentanoate. L-Glutamyl-tRNA(Glu) + NADPH + H+ <=> (S)-4-Amino-5-oxopentanoate + tRNA(Glu) + NADP+ (R04109, EC 1.2.1.70). Catalysed by glutamyl-tRNA reductase: KV396_04670.
(3) (S)-4-Amino-5-oxopentanoate => 5-Aminolevulinate. 5-Aminolevulinate <=> (S)-4-Amino-5-oxopentanoate (R02272, EC 5.4.3.8). Catalysed by glutamate-1-semialdehyde 2,1-aminomutase: KV396_04620.
(4) 5-Aminolevulinate => Porphobilinogen. 2 5-Aminolevulinate <=> Porphobilinogen + 2 H2O (R00036, EC 4.2.1.24). Catalysed by porphobilinogen synthase: hemB (KV396_04625).
(5) Porphobilinogen => Hydroxymethylbilane. 4 Porphobilinogen + H2O <=> Hydroxymethylbilane + 4 Ammonia (R00084, EC 2.5.1.61). Catalysed by hydroxymethylbilane synthase: hemC (KV396_04635).
(6) Hydroxymethylbilane => Uroporphyrinogen III. Hydroxymethylbilane <=> Uroporphyrinogen III + H2O (R03165, EC 4.2.1.75). Catalysed by uroporphyrinogen-III synthase: KV396_04630.
(7) Uroporphyrinogen III => Coproporphyrinogen III. Uroporphyrinogen III <=> Coproporphyrinogen III + 4 CO2 (R03197, EC 4.1.1.37). Catalysed by uroporphyrinogen decarboxylase: hemE (KV396_04665).
(8) Coproporphyrinogen III => Protoporphyrinogen IX. Reaction R03220 or R06895.
(9) Protoporphyrinogen IX => Protoporphyrin. Reaction R03222 or R09489 or R12605.
(10) Protoporphyrin => Heme. Protoporphyrin + Fe2+ <=> Heme + 2 H+ (R00310, EC 4.98.1.1). Catalysed by protoporphyrin/coproporphyrin ferrochelatase: KV396_14140.

[Menaquinone biosynthesis, chorismate (+ polyprenyl-PP) => menaquinol (module M00116, partly present)]
(1) Chorismate <=> Isochorismate. Reaction R01717.
(2) Isochorismate => 2-Succinyl-5-enolpyruvyl-6-hydroxy-3-cyclohexene-1-carboxylate. Isochorismate + 2-Oxoglutarate <=> 2-Succinyl-5-enolpyruvyl-6-hydroxy-3-cyclohexene-1-carboxylate + CO2 (R08165, EC 2.2.1.9). Catalysed by 2-succinyl-5-enolpyruvyl-6-hydroxy-3-cyclohexene-1-carboxylate synthase: menD (KV396_02960).
(3) 2-Succinyl-5-enolpyruvyl-6-hydroxy-3-cyclohexene-1-carboxylate => (1R,6R)-6-Hydroxy-2-succinylcyclohexa-2,4-diene-1-carboxylate. Reaction R08166.
(4) (1R,6R)-6-Hydroxy-2-succinylcyclohexa-2,4-diene-1-carboxylate => 2-Succinylbenzoate. 2-Succinylbenzoate + H2O <=> (1R,6R)-6-Hydroxy-2-succinylcyclohexa-2,4-diene-1-carboxylate (R04031, EC 4.2.1.113). Catalysed by o-succinylbenzoate synthase: KV396_10445.
(5) 2-Succinylbenzoate => 2-Succinylbenzoyl-CoA. ATP + 2-Succinylbenzoate + CoA <=> AMP + Diphosphate + 2-Succinylbenzoyl-CoA (R04030, EC 6.2.1.26). Catalysed by o-succinylbenzoate---CoA ligase: KV396_10455.
(6) 2-Succinylbenzoyl-CoA => 1,4-Dihydroxy-2-naphthoyl-CoA. 2-Succinylbenzoyl-CoA <=> 1,4-Dihydroxy-2-naphthoyl-CoA + H2O (R07263, EC 4.1.3.36). Catalysed by naphthoate synthase: KV396_10450.
(7) 1,4-Dihydroxy-2-naphthoyl-CoA => 1,4-Dihydroxy-2-naphthoate. Reaction R07262.
(8) 1,4-Dihydroxy-2-naphthoate + all-trans-Polyprenyl diphosphate => Demethylmenaquinol. all-trans-Polyprenyl diphosphate + 1,4-Dihydroxy-2-naphthoate <=> Demethylmenaquinol + Diphosphate + CO2 (R10757, EC 2.5.1.74). Catalysed by 1,4-dihydroxy-2-naphthoate polyprenyltransferase: KV396_03065.
(9) Demethylmenaquinol => Menaquinol. Demethylmenaquinol + S-Adenosyl-L-methionine <=> Menaquinol + S-Adenosyl-L-homocysteine (R09736, EC 2.1.1.163). Catalysed by demethylmenaquinone methyltransferase / 2-methoxy-6-polyprenyl-1,4-benzoquinol methylase: KV396_02940.

[NAD biosynthesis, tryptophan => quinolinate => NAD (module M00912, partly present)]
(1) L-Tryptophan => L-Formylkynurenine. L-Tryptophan + Oxygen <=> L-Formylkynurenine (R00678, EC 1.13.11.11). Catalysed by tryptophan 2,3-dioxygenase: KV396_03325.
(2) L-Formylkynurenine => L-Kynurenine. Reaction R01959.
(3) L-Kynurenine => 3-Hydroxy-L-kynurenine. Reaction R01960.
(4) 3-Hydroxy-L-kynurenine => 3-Hydroxyanthranilate. 3-Hydroxy-L-kynurenine + H2O <=> 3-Hydroxyanthranilate + L-Alanine (R02668, EC 3.7.1.3). Catalysed by kynureninase: KV396_03335.
(5) 3-Hydroxyanthranilate => 2-Amino-3-carboxymuconate semialdehyde. Reaction R02665.
(6) 2-Amino-3-carboxymuconate semialdehyde => Quinolinate. Quinolinate + H2O <=> 2-Amino-3-carboxymuconate semialdehyde (R04293). Non-enzymatic.
(7) Quinolinate => Nicotinate D-ribonucleotide. Nicotinate D-ribonucleotide + Diphosphate + CO2 <=> Quinolinate + 5-Phospho-alpha-D-ribose 1-diphosphate (R03348, EC 2.4.2.19). Catalysed by nicotinate-nucleotide pyrophosphorylase (carboxylating): nadC (KV396_11890).
(8) Nicotinate D-ribonucleotide => Deamino-NAD+. ATP + Nicotinate D-ribonucleotide <=> Diphosphate + Deamino-NAD+ (R03005, EC 2.7.7.18). Catalysed by nicotinate-nucleotide adenylyltransferase: nadD (KV396_16245).
(9) Deamino-NAD+ => NAD+. ATP + Deamino-NAD+ + Ammonia <=> AMP + Diphosphate + NAD+ (R00189, EC 6.3.1.5). Catalysed by NAD+ synthase: nadE (KV396_10255).

[Molybdenum cofactor biosynthesis, GTP => molybdenum cofactor (module M00880, partly present)]
(1) GTP => (8S)-3',8-Cyclo-7,8-dihydroguanosine 5'-triphosphate. GTP + S-Adenosyl-L-methionine + Reduced acceptor <=> (8S)-3',8-Cyclo-7,8-dihydroguanosine 5'-triphosphate + 5'-Deoxyadenosine + L-Methionine + Acceptor (R09394, EC 4.1.99.22). Catalysed by GTP 3',8-cyclase: moaA (KV396_08240).
(2) (8S)-3',8-Cyclo-7,8-dihydroguanosine 5'-triphosphate => Precursor Z. (8S)-3',8-Cyclo-7,8-dihydroguanosine 5'-triphosphate + H2O <=> Precursor Z + Diphosphate (R11372, EC 4.6.1.17). Catalysed by cyclic pyranopterin monophosphate synthase: moaC (KV396_08205).
(3) Precursor Z => Molybdopterin. Precursor Z + 2 Thiocarboxy-[sulfur-carrier protein] <=> Molybdopterin + 2 Sulfur-carrier protein (R09395, EC 2.8.1.12). Catalysed by molybdopterin synthase catalytic subunit: KV396_08185.
(4) Molybdopterin => Adenylated molybdopterin. Reaction R09726.
(5) Adenylated molybdopterin => Molybdoenzyme molybdenum cofactor. Adenylated molybdopterin + Molybdate <=> Molybdoenzyme molybdenum cofactor + AMP + H2O (R09735, EC 2.10.1.1). Catalysed by molybdopterin molybdotransferase: KV396_08210.

[C1-unit interconversion, prokaryotes (module M00140, partly present)]
(1) Tetrahydrofolate => 5,10-Methylenetetrahydrofolate. 5,10-Methylenetetrahydrofolate + Glycine + H2O <=> Tetrahydrofolate + L-Serine (R00945, EC 2.1.2.1). Catalysed by glycine hydroxymethyltransferase: KV396_11150.
(2) 5,10-Methylenetetrahydrofolate <=> 5,10-Methenyltetrahydrofolate. 5,10-Methylenetetrahydrofolate + NADP+ <=> 5,10-Methenyltetrahydrofolate + NADPH (R01220, EC 1.5.1.5). Catalysed by methylenetetrahydrofolate dehydrogenase (NADP+) / methenyltetrahydrofolate cyclohydrolase: KV396_11155.
(3) 5,10-Methenyltetrahydrofolate <=> 10-Formyltetrahydrofolate. 5,10-Methenyltetrahydrofolate + H2O <=> 10-Formyltetrahydrofolate + H+ (R01655, EC 3.5.4.9). Catalysed by methylenetetrahydrofolate dehydrogenase (NADP+) / methenyltetrahydrofolate cyclohydrolase: KV396_11155.
(4) 10-Formyltetrahydrofolate => Tetrahydrofolate. Reaction R00943.

[Further reactions]
- Malonyl-[acp] methyl ester => 3-Ketoglutaryl-[acp] methyl ester. Malonyl-[acp] methyl ester + Malonyl-[acyl-carrier protein] <=> 3-Ketoglutaryl-[acp] methyl ester + CO2 + Acyl-carrier protein (R10115, EC 2.3.1.179). Catalysed by 3-oxoacyl-[acyl-carrier-protein] synthase II: KV396_15620.
- 3-Ketoglutaryl-[acp] methyl ester => 3-Hydroxyglutaryl-[acp] methyl ester. 3-Ketoglutaryl-[acp] methyl ester + NADPH + H+ <=> 3-Hydroxyglutaryl-[acp] methyl ester + NADP+ (R10116, EC 1.1.1.100). Catalysed by 3-oxoacyl-[acyl-carrier protein] reductase: KV396_07420, KV396_07440, KV396_07460, KV396_15685.
- Glutaryl-[acp] methyl ester => 3-Ketopimeloyl-[acp] methyl ester. Glutaryl-[acp] methyl ester + Malonyl-[acyl-carrier protein] <=> 3-Ketopimeloyl-[acp] methyl ester + CO2 + Acyl-carrier protein (R10119, EC 2.3.1.179). Catalysed by 3-oxoacyl-[acyl-carrier-protein] synthase II: KV396_15620.
- 3-Ketopimeloyl-[acp] methyl ester => 3-Hydroxypimeloyl-[acp] methyl ester. 3-Ketopimeloyl-[acp] methyl ester + NADPH + H+ <=> 3-Hydroxypimeloyl-[acp] methyl ester + NADP+ (R10120, EC 1.1.1.100). Catalysed by 3-oxoacyl-[acyl-carrier protein] reductase: KV396_07420, KV396_07440, KV396_07460, KV396_15685.
- Thiamin monophosphate => Thiamin diphosphate. ATP + Thiamin monophosphate <=> ADP + Thiamin diphosphate (R00617, EC 2.7.4.16). Catalysed by thiamine-monophosphate kinase: thiL (KV396_13700).
- 2-Methoxy-6-all-trans-polyprenyl-1,4-benzoquinol => 5-Methoxy-2-methyl-3-(all-trans-polyprenyl)benzene-1,4-diol. S-Adenosyl-L-methionine + 2-Methoxy-6-all-trans-polyprenyl-1,4-benzoquinol <=> S-Adenosyl-L-homocysteine + 5-Methoxy-2-methyl-3-(all-trans-polyprenyl)benzene-1,4-diol (R09737, EC 2.1.1.201). Catalysed by demethylmenaquinone methyltransferase / 2-methoxy-6-polyprenyl-1,4-benzoquinol methylase: KV396_02940.
- Coproporphyrin III => Fe-coproporphyrin III. Fe-coproporphyrin III + 2 H+ <=> Coproporphyrin III + Fe2+ (R11329, EC 4.99.1.9). Catalysed by protoporphyrin/coproporphyrin ferrochelatase: KV396_14140.
- 6-(Hydroxymethyl)-7,8-dihydropterin => Dihydropteroate. 6-(Hydroxymethyl)-7,8-dihydropterin + 4-Aminobenzoate <=> Dihydropteroate + H2O (R03066, EC 2.5.1.15). Catalysed by dihydropteroate synthase: folP (KV396_09455).
- 6-Hydroxymethyl-7,8-dihydropterin diphosphate => Dihydropteroate. 6-Hydroxymethyl-7,8-dihydropterin diphosphate + 4-Aminobenzoate <=> Diphosphate + Dihydropteroate (R03067, EC 2.5.1.15). Catalysed by dihydropteroate synthase: folP.
- Dihydropteroate => Dihydrofolate. ATP + Dihydropteroate + L-Glutamate <=> ADP + Orthophosphate + Dihydrofolate (R02237, EC 6.3.2.12, 6.3.2.17). Catalysed by dihydrofolate synthase / folylpolyglutamate synthase: KV396_16305.
- Dihydrofolate <=> Tetrahydrofolate. Tetrahydrofolate + NAD+ <=> Dihydrofolate + NADH + H+ (R00936, EC 1.5.1.3). Catalysed by dihydrofolate reductase: KV396_13275.
- Dihydrofolate <=> Tetrahydrofolate. Tetrahydrofolate + NADP+ <=> Dihydrofolate + NADPH + H+ (R00939, EC 1.5.1.3). Catalysed by dihydrofolate reductase: KV396_13275.
- D-Glucose 1-phosphate => UDP-glucose. UTP + D-Glucose 1-phosphate <=> Diphosphate + UDP-glucose (R00289, EC 2.7.7.9). Catalysed by UTP--glucose-1-phosphate uridylyltransferase: galU (KV396_01735).
- UDP-glucose => UDP-glucuronate. UDP-glucose + H2O + 2 NAD+ <=> UDP-glucuronate + 2 NADH + 2 H+ (R00286, EC 1.1.1.22). Catalysed by UDPglucose 6-dehydrogenase: KV396_12300.
- 2-Oxo-3-hydroxy-4-phosphobutanoate <=> O-Phospho-4-hydroxy-L-threonine. O-Phospho-4-hydroxy-L-threonine + 2-Oxoglutarate <=> 2-Oxo-3-hydroxy-4-phosphobutanoate + L-Glutamate (R05085, EC 2.6.1.52). Catalysed by phosphoserine aminotransferase: serC (KV396_01845).
- D-4'-Phosphopantothenate => (R)-4'-Phosphopantothenoyl-L-cysteine. CTP + D-4'-Phosphopantothenate + L-Cysteine <=> CMP + Diphosphate + (R)-4'-Phosphopantothenoyl-L-cysteine (R04231, EC 6.3.2.5). Catalysed by phosphopantothenoylcysteine decarboxylase / phosphopantothenate---cysteine ligase: coaBC (KV396_04890).
- (R)-4'-Phosphopantothenoyl-L-cysteine => Pantetheine 4'-phosphate. (R)-4'-Phosphopantothenoyl-L-cysteine <=> Pantetheine 4'-phosphate + CO2 (R03269, EC 4.1.1.36). Catalysed by phosphopantothenoylcysteine decarboxylase / phosphopantothenate---cysteine ligase: coaBC.
- Pantetheine 4'-phosphate => Dephospho-CoA. ATP + Pantetheine 4'-phosphate <=> Diphosphate + Dephospho-CoA (R03035, EC 2.7.7.3). Catalysed by pantetheine-phosphate adenylyltransferase: coaD (KV396_13715).
- L-Glutamine => Carbamoyl phosphate. 2 ATP + L-Glutamine + HCO3- + H2O <=> 2 ADP + Orthophosphate + L-Glutamate + Carbamoyl phosphate (R00575, EC 6.3.5.5). Catalysed by carbamoyl-phosphate synthase large subunit: KV396_10810, carB (KV396_14645); carbamoyl-phosphate synthase small subunit: carA (KV396_14650).
- Carbamoyl phosphate => N-Carbamoyl-L-aspartate. Carbamoyl phosphate + L-Aspartate <=> Orthophosphate + N-Carbamoyl-L-aspartate (R01397, EC 2.1.3.2). Catalysed by aspartate carbamoyltransferase catalytic subunit: KV396_14665.
- N-Carbamoyl-L-aspartate => (S)-Dihydroorotate. (S)-Dihydroorotate + H2O <=> N-Carbamoyl-L-aspartate (R01993, EC 3.5.2.3). Catalysed by dihydroorotase: KV396_14660.
- (S)-Dihydroorotate => Orotate. (S)-Dihydroorotate + Quinone <=> Orotate + Hydroquinone (R01868, EC 1.3.5.2). Catalysed by dihydroorotate dehydrogenase: KV396_16605.
- Orotate + 5-Phospho-alpha-D-ribose 1-diphosphate => Orotidine 5'-phosphate. Orotidine 5'-phosphate + Diphosphate <=> Orotate + 5-Phospho-alpha-D-ribose 1-diphosphate (R01870, EC 2.4.2.10). Catalysed by orotate phosphoribosyltransferase: pyrE (KV396_04815).
- Iminoaspartate => Quinolinate. Quinolinate + 2 H2O + Orthophosphate <=> Iminoaspartate + Glycerone phosphate (R04292, EC 2.5.1.72). Catalysed by quinolinate synthase: nadA (KV396_11900).
- L-Valine <=> 3-Methyl-2-oxobutanoic acid. L-Valine + 2-Oxoglutarate <=> 3-Methyl-2-oxobutanoic acid + L-Glutamate (R01214, EC 2.6.1.42). Catalysed by branched-chain amino acid aminotransferase: KV396_13550.
- Pantothenate => D-4'-Phosphopantothenate. ATP + Pantothenate <=> ADP + D-4'-Phosphopantothenate (R03018, EC 2.7.1.33). Catalysed by type I pantothenate kinase: coaA (KV396_10705).
- 3-Aminopropanal => beta-Alanine. 3-Aminopropanal + NAD+ + H2O <=> beta-Alanine + NADH + H+ (R00904, EC 1.2.1.3). Catalysed by aldehyde dehydrogenase (NAD+): KV396_16390.
- D-Ribose 5-phosphate + D-Glyceraldehyde 3-phosphate + L-Glutamine => Pyridoxal phosphate. D-Ribose 5-phosphate + D-Glyceraldehyde 3-phosphate + L-Glutamine <=> Pyridoxal phosphate + L-Glutamate + 3 H2O + Orthophosphate (R10089, EC 4.3.3.6). Catalysed by pyridoxal 5'-phosphate synthase pdxS subunit: pdxS (KV396_14820).
- 4-Amino-4-deoxychorismate => 4-Aminobenzoate. 4-Amino-4-deoxychorismate <=> 4-Aminobenzoate + Pyruvate (R05553, EC 4.1.3.38). Catalysed by 4-amino-4-deoxychorismate lyase: KV396_02120.
- Heme => Heme O. Heme + H2O + trans,trans-Farnesyl diphosphate <=> Heme O + Diphosphate (R07411, EC 2.5.1.141). Catalysed by heme o synthase: KV396_15785.
- GTP => 7,8-Dihydroneopterin 3'-triphosphate. GTP + H2O <=> 7,8-Dihydroneopterin 3'-triphosphate + Formate (R00424, EC 3.5.4.16). Catalysed by GTP cyclohydrolase IA: KV396_09450.
- NAD+ => NADP+. ATP + NAD+ <=> ADP + NADP+ (R00104, EC 2.7.1.23). Catalysed by NAD+ kinase: KV396_00590.
- Dihydrofolate <=> Folate. Dihydrofolate + NAD+ <=> Folate + NADH + H+ (R02235, EC 1.5.1.3). Catalysed by dihydrofolate reductase: KV396_13275.
- Folate => Tetrahydrofolate. Tetrahydrofolate + 2 NAD+ <=> Folate + 2 NADH + 2 H+ (R00937, EC 1.5.1.3). Catalysed by dihydrofolate reductase: KV396_13275.
- Tetrahydrofolate <=> THF-L-glutamate. ATP + Tetrahydrofolate + L-Glutamate <=> ADP + Orthophosphate + THF-L-glutamate (R00942, EC 6.3.2.17). Catalysed by dihydrofolate synthase / folylpolyglutamate synthase: KV396_16305.
- Folate => Tetrahydrofolate. Tetrahydrofolate + 2 NADP+ <=> Folate + 2 NADPH + 2 H+ (R00940, EC 1.5.1.3). Catalysed by dihydrofolate reductase: KV396_13275.
- Dihydrofolate <=> Folate. Dihydrofolate + NADP+ <=> Folate + NADPH + H+ (R02236, EC 1.5.1.3). Catalysed by dihydrofolate reductase: KV396_13275.
- Enzyme N6-(dihydrolipoyl)lysine <=> Enzyme N6-(lipoyl)lysine. Enzyme N6-(dihydrolipoyl)lysine + NAD+ <=> Enzyme N6-(lipoyl)lysine + NADH + H+ (R07618, EC 1.8.1.4). Catalysed by dihydrolipoyl dehydrogenase: lpdA (KV396_00070), lpdA (KV396_15260).
- Pyridoxal <=> Pyridoxal phosphate. ATP + Pyridoxal <=> ADP + Pyridoxal phosphate (R00174, EC 2.7.1.35). Catalysed by pyridoxine kinase: pdxY (KV396_14830).
- L-Methionine => S-Adenosyl-L-methionine. Orthophosphate + Diphosphate + S-Adenosyl-L-methionine <=> ATP + L-Methionine + H2O (R00177, EC 2.5.1.6). Catalysed by S-adenosylmethionine synthetase: metK (KV396_14625).
- Nicotinamide => Nicotinate. Nicotinamide + H2O <=> Nicotinate + Ammonia (R01268, EC 3.5.1.19). Catalysed by nicotinamidase/pyrazinamidase: KV396_02190.
- Nicotinate => Nicotinate D-ribonucleotide. Nicotinate D-ribonucleotide + Diphosphate + ADP + Orthophosphate <=> Nicotinate + 5-Phospho-alpha-D-ribose 1-diphosphate + ATP + H2O + H+ (R01724, EC 6.3.4.21). Catalysed by nicotinate phosphoribosyltransferase: KV396_00935.
- Pyridoxine <=> Pyridoxine phosphate. ATP + Pyridoxine <=> ADP + Pyridoxine phosphate (R01909, EC 2.7.1.35). Catalysed by pyridoxine kinase: pdxY.
- L-Cysteine => [Enzyme]-S-sulfanylcysteine. [Enzyme]-cysteine + L-Cysteine <=> [Enzyme]-S-sulfanylcysteine + L-Alanine (R07460, EC 2.8.1.7). Catalysed by cysteine desulfurase: KV396_11885, KV396_13990.
- Octanoic acid => [Lipoyl-carrier protein E2]-N6-octanoyl-L-lysine. ATP + Octanoic acid + Lipoyl-carrier protein E2 <=> [Lipoyl-carrier protein E2]-N6-octanoyl-L-lysine + AMP + Diphosphate (R12429, EC 6.3.1.20). Catalysed by lipoate---protein ligase: KV396_04065.
- 7,8-Dihydrobiopterin => Tetrahydrobiopterin. Tetrahydrobiopterin + NADP+ <=> 7,8-Dihydrobiopterin + NADPH + H+ (R11765, EC 1.5.1.3). Catalysed by dihydrofolate reductase: KV396_13275.
- THF-polyglutamate <=> THF-polyglutamate. ATP + THF-polyglutamate(n) + L-Glutamate <=> ADP + Orthophosphate + THF-polyglutamate(n+1) (R04241, EC 6.3.2.17). Catalysed by dihydrofolate synthase / folylpolyglutamate synthase: KV396_16305.

[Other genes on the map]
- folK (KV396_09465): (GenBank) 2-amino-4-hydroxy-6-hydroxymethyldihydropteridine diphosphokinase [K00950; EC 2.7.6.3]

[Modules complete in this genome]
- Adenine ribonucleotide biosynthesis, IMP => ADP,ATP (M00049)
- Pyrimidine ribonucleotide biosynthesis, UMP => UDP/UTP,CDP/CTP (M00052)
- Lipoic acid biosynthesis, plants and bacteria, octanoyl-ACP => dihydrolipoyl-E2/H (M00881)
